Butanoate metabolism in an organism or community that the file does not name
Subsystem of 272563.120.PATRIC.KEGGprot.bhi (csbl/cdifficile_diet_interactions), a genome-scale metabolic model of an organism or community that the file does not name. It holds 7 reactions and 16 genes.
The model file names no subsystems; reactions are grouped by the subsystem or pathway that their identifiers have in BiGG, VMH, KEGG or MetaCyc, so a group may be only a fragment of its pathway.
The model names genes by KEGG entries, such as cdf:CD630_24250. These are probably homologs, not this organism's own genes.

- Phosphate + Butyryl-CoA <-> Butanoylphosphate + CoA in the cytosol. Butanoyl-Coa:Phosphate Butanoyltransferase (EC 2.3.1.19), encoded by cdf:CD630_24250 or cni:Calni_0776 or cdf:CD630_07150 or cdf:CD630_01120 or ddf:DEFDS_1240.
- ATP + Butyrate <-> Butanoylphosphate + ADP in the cytosol. Atp:Butanoate 1-Phosphotransferase (EC 2.7.2.7), encoded by cdf:CD630_24260 or cdf:CD630_23790 or cdf:CD630_01130.
- 3-Butenoyl-CoA <-> Crotonyl-CoA in the cytosol. Vinylacetyl-CoA delta3-delta2-isomerase (EC 5.3.3.3), encoded by cdf:CD630_23410.
- NADPH + H+ + Succinyl-CoA <-> NADP + CoA + 4-Oxobutanoate in the cytosol. Succinate-Semialdehyde:Nadp+ Oxidoreductase (Coa-Acylating) (EC 1.2.1.76), encoded by cdf:CD630_23420.
- 4-Oxobutanoate + NADH + H+ <-> 4-Hydroxybutanoate + NAD in the cytosol. 4-Hydroxybutanoate:NAD+ oxidoreductase (EC 1.1.1.61, 1.2.1.16), encoded by cdf:CD630_23380.
- Acetyl-CoA + 4-Hydroxybutanoate <-> 4-Hydroxybutyryl-CoA + Acetate in the cytosol. RXN-8889 (EC 2.8.3.-), encoded by ctyk:CTK_C07660 or cdf:CD630_23390 or med:MELS_0437.
- Butyryl-CoA + Acetate <-> Butyrate + Acetyl-CoA in the cytosol. Butanoyl-CoA:acetate CoA-transferase (EC 2.8.3.8), encoded by cdf:CD630_26770 or cdf:CD630_26780.